ecoli_k12-draft (kshitijtandon/fisabio-gapseq-workshop): 2-methylcitrate cycle I
Organism: an organism or community that the file does not name
8 reactions and 7 genes.

- Methylisocitrate <-> Pyruvate + Succinate in the cytosol. (2S,3R)-3-hydroxybutane-1,2,3-tricarboxylate pyruvate-lyase (succinate-forming) (EC 4.1.3.30), encoded by NP_414865.1.
- 2-Methylcitrate <-> Pyruvate + Succinate in the cytosol. methyisocitrate lyase, mitochondrial (EC 4.1.3.30), encoded by NP_414865.1.
- ATP + CoA + Propionate -> PPi + H+ + AMP + Propionyl-CoA in the cytosol. Propanoate:CoA ligase (AMP-forming) (EC 6.2.1.17), encoded by NP_414869.1 or NP_418493.1.
- H2O + Oxaloacetate + Propionyl-CoA -> H+ + CoA + 2-Methylcitrate in the cytosol. propanoyl-CoA:oxaloacetate C-propanoyltransferase (thioester-hydrolysing, 1-carboxyethyl-forming) (EC 2.3.3.5, 4.1.3.31), encoded by NP_414867.1.
- 2-Methylcitrate <-> H2O + cis-2-Methylaconitate in the cytosol. 2-Hydroxybutane-1,2,3-tricarboxylate hydro-lyase (EC 4.2.1.79), encoded by NP_414868.1.
- Methylisocitrate <-> H2O + cis-2-Methylaconitate in the cytosol. (2S,3R)-3-Hydroxybutane-1,2,3-tricarboxylate hydro-lyase (EC 4.2.1.99), encoded by NP_414660.1 or NP_415792.1.
- ATP + Propionate -> PPi + Propionyladenylate in the cytosol. ATP:propanoate adenylyltransferase (EC 6.2.1.17), encoded by NP_414869.1 or NP_418493.1.
- CoA + Propionyladenylate -> H+ + AMP + Propionyl-CoA in the cytosol. Propionyladenylate:CoA propionyltransferase (EC 6.2.1.17), encoded by NP_414869.1 or NP_418493.1.